NAD metabolism in Lachnoclostridium nov ERR1022276
Subsystem of AGORA2 Lachnoclostridium nov ERR1022276, a genome-scale metabolic model of Lachnoclostridium nov ERR1022276, version 2.01. It holds 16 reactions and 12 genes.
Reactions are grouped by the subsystem they have in other AGORA2 strains.

1. L-aspartate oxidase (ASPO1), EC 1.4.3.16
   L-aspartate + H2O + O2 → Hydrogen peroxide + Ammonium + Oxaloacetate  (cytoplasm)
   Genes: ERR1022276.contigs.RAST.CDS.2604

2. L-aspartate oxidase (ASPO5), EC 1.4.3.16
   L-aspartate + Fumarate → H+ + Iminoaspartate + Succinate  (cytoplasm)

3. quinolinate synthase (QULNS), EC 4.1.99.-
   Dihydroxyacetone phosphate + Iminoaspartate → 2 H2O + phosphate + quinolinate(2-)  (cytoplasm)
   Genes: ERR1022276.contigs.RAST.CDS.2605

4. Nicotinate-Nucleotide Diphosphorylase (Carboxylating) (NNDPR), EC 2.4.2.19
   2 H+ + 5-Phospho-alpha-D-ribose 1-diphosphate + quinolinate(2-) → CO2 + Nicotinate D-ribonucleotide + Diphosphate  (cytoplasm)
   Genes: ERR1022276.contigs.RAST.CDS.2603

5. Nicotinate-Nucleotide Adenylyltransferase (NNATr), EC 2.7.7.1, 2.7.7.18
   ATP + H+ + Nicotinate D-ribonucleotide → Deamino-NAD+ + Diphosphate  (cytoplasm)
   Genes: ERR1022276.contigs.RAST.CDS.2557

6. NAD synthase (nh3) (NADS1), EC 6.3.1.5, 6.3.5.1
   ATP + Deamino-NAD+ + Ammonium → AMP + H+ + NAD+ + Diphosphate  (cytoplasm)
   Genes: ERR1022276.contigs.RAST.CDS.1611 or ERR1022276.contigs.RAST.CDS.1112

7. NAD Synthase (Glutamine-Hydrolysing) (NADS2), EC 6.3.5.1
   ATP + Deamino-NAD+ + L-glutamine + H2O → AMP + L-glutamate + H+ + NAD+ + Diphosphate  (cytoplasm)
   Genes: ERR1022276.contigs.RAST.CDS.1611

8. Nicotinate-nucleotide dimethylbenzimidazole phosphoribosyltransferase (NNDMBRT), EC 2.4.2.21
   5,6-Dimethylbenzimidazole + Nicotinate D-ribonucleotide → N1-(5-Phospho-alpha-D-ribosyl)-5,6-dimethylbenzimidazole + H+ + Nicotinate  (cytoplasm)
   Genes: ERR1022276.contigs.RAST.CDS.1301

9. NAPRTase (NAPRT), EC 2.4.2.11
   H+ + Nicotinate + 5-Phospho-alpha-D-ribose 1-diphosphate → Nicotinate D-ribonucleotide + Diphosphate  (cytoplasm)
   Genes: ERR1022276.contigs.RAST.CDS.1939

10. Nicotinate D-Ribonucleotide Phosphohydrolase (NT5C), EC 3.1.3.-, 3.1.3.5
   H2O + Nicotinate D-ribonucleotide → Nicotinate D-ribonucleoside + phosphate  (cytoplasm)
   Genes: ERR1022276.contigs.RAST.CDS.1147

11. nucleotide phosphatase (NP1_r), EC 2.4.2.1
   H+ + Nicotinate + alpha-D-Ribose 1-phosphate ⇌ Nicotinate D-ribonucleoside + phosphate  (cytoplasm)
   Genes: ERR1022276.contigs.RAST.CDS.1928

12. L-aspartate oxidase (ASPO6), EC 1.4.3.16
   L-aspartate + O2 → Hydrogen peroxide + H+ + Iminoaspartate  (cytoplasm)
   Genes: ERR1022276.contigs.RAST.CDS.2604

13. NAD Kinase (NADK), EC 2.7.1.23
   ATP + NAD+ → ADP + H+ + NADP+  (cytoplasm)
   Genes: ERR1022276.contigs.RAST.CDS.1495

14. NAD kinase (dTTP) (NADK2), EC 2.7.1.23
   dTTP + NAD+ → dTDP + H+ + NADP+  (cytoplasm)
   Genes: ERR1022276.contigs.RAST.CDS.1495

15. Purine-Nucleoside Phosphorylase (PNP), EC 2.4.2.-, 2.4.2.1
   phosphate + N-Ribosylnicotinamide ⇌ H+ + Nicotinamide + alpha-D-Ribose 1-phosphate  (cytoplasm)
   Genes: ERR1022276.contigs.RAST.CDS.1928

16. nicotinamidase (NNAM), EC 3.5.1.19
   H2O + Nicotinamide → Nicotinate + Ammonium  (cytoplasm)
   Genes: ERR1022276.contigs.RAST.CDS.1853